One subsystem of ecModel_batch (SysBioChalmers/EnzymeConstrained_humanModels), a genome-scale metabolic model of Homo sapiens: 16 reactions and 7 genes.

1. (arm)
   H2O + palmitoyl-CoA -> pmet_HMR_0709  (peroxisome)
   Genes: ACOT7 or ACOT2 or PPT1 or ACOT1 or PPT2

2. (No1)
   pmet_HMR_0709 [peroxisome] + 0.0075075 prot_O00154 [extracellular] -> CoA [peroxisome] + palmitate [peroxisome]
   Genes: ACOT7

3. (No2)
   0.0075075 prot_P49753 [extracellular] + pmet_HMR_0709 [peroxisome] -> CoA [peroxisome] + palmitate [peroxisome]
   Genes: ACOT2

4. (No3)
   pmet_HMR_0709 [peroxisome] + 2.442e-05 prot_P50897 [extracellular] -> CoA [peroxisome] + palmitate [peroxisome]
   Genes: PPT1

5. (No4)
   pmet_HMR_0709 [peroxisome] + 0.0075075 prot_Q86TX2 [extracellular] -> CoA [peroxisome] + palmitate [peroxisome]
   Genes: ACOT1

6. (No5)
   pmet_HMR_0709 [peroxisome] + 1.6734e-05 prot_Q9UMR5 [extracellular] -> CoA [peroxisome] + palmitate [peroxisome]
   Genes: PPT2

7. (No1)
   dodecanoyl-[ACP] [cytosol] + H2O [cytosol] + 6.6138e-11 prot_P49327 [extracellular] -> [ACP] [cytosol] + lauric acid [cytosol]
   Genes: FASN

8. (No1)
   [ACP] [cytosol] + acetyl-CoA [cytosol] + 0.00010288 prot_P49327 [extracellular] -> acetyl-[ACP] [cytosol] + CoA [cytosol]
   Genes: FASN

9. (arm)
   [ACP] + malonyl-CoA -> pmet_HMR_2151  (cytosol)
   Genes: MCAT or FASN

10. (No1)
   pmet_HMR_2151 [cytosol] + 2.7778e-06 prot_Q8IVS2 [extracellular] -> CoA [cytosol] + malonyl-[ACP] [cytosol]
   Genes: MCAT

11. (No2)
   0.00010288 prot_P49327 [extracellular] + pmet_HMR_2151 [cytosol] -> CoA [cytosol] + malonyl-[ACP] [cytosol]
   Genes: FASN

12. (No1)
   H2O [cytosol] + tetradecanoyl-[ACP] [cytosol] + 6.6138e-11 prot_P49327 [extracellular] -> [ACP] [cytosol] + myristic acid [cytosol]
   Genes: FASN

13. (No1)
   H2O [cytosol] + hexadecanoyl-[ACP] [cytosol] + 6.6138e-11 prot_P49327 [extracellular] -> [ACP] [cytosol] + palmitate [cytosol]
   Genes: FASN

14. (No1)
   H2O [cytosol] + tridecanoyl-[ACP] [cytosol] + 6.6138e-11 prot_P49327 [extracellular] -> [ACP] [cytosol] + tridecylic acid [cytosol]
   Genes: FASN

15. (No1)
   H2O [cytosol] + pentadecanoyl-[ACP] [cytosol] + 6.6138e-11 prot_P49327 [extracellular] -> [ACP] [cytosol] + pentadecylic acid [cytosol]
   Genes: FASN

16. (No1)
   H2O [cytosol] + heptadecanoyl-[ACP] [cytosol] + 6.6138e-11 prot_P49327 [extracellular] -> [ACP] [cytosol] + margaric acid [cytosol]
   Genes: FASN

Subsystem: Fatty acid transfer reactions